A KEGG organism pathway
Organism: Mycolicibacterium gilvum Spyr1 (Prokaryotes > Bacteria > Actinomycetota > Mycolicibacterium)
Genes are placed on KEGG's reference pathway by orthology. The organism may not use every step.

Reactions
* Chorismate <=> Isochorismate (R01717, EC 5.4.4.2). Catalysed by isochorismate synthase: Mspyr1_40120.

Other genes on the map
* Mspyr1_21280: peptide arylation enzyme [K04787; EC 6.3.2.-]
* Mspyr1_21290: amino acid adenylation enzyme/thioester reductase family protein [K04788]
* Mspyr1_21330: amino acid adenylation enzyme/thioester reductase family protein [K04789]
* Mspyr1_21310: beta-ketoacyl synthase [K04790]
* Mspyr1_21320: acyltransferase family protein [K04791]
* Mspyr1_21340: amino acid adenylation enzyme/thioester reductase family protein [K04792]
* Mspyr1_21350: lysine/ornithine N-monooxygenase [K04793]

Name of this pathway: Biosynthesis of siderophore group nonribosomal peptides - Mycolicibacterium gilvum Spyr1
KEGG pathway msp01053
Class: Metabolism > Metabolism of terpenoids and polyketides
